Pathway: Base excision repair - Pectobacterium parmentieri WPP163
KEGG pathway pwa03410
Organism: Pectobacterium parmentieri WPP163 (Prokaryotes > Bacteria > Enterobacteria > Pectobacterium)
The steps and any description are KEGG's general ones. This genome's genes are matched to them by orthology.
Class: Genetic Information Processing > Replication and repair

[Genes]
* Pecwa_2319: endonuclease III [K10773; EC 3.2.2.-, 4.2.99.18]
* Pecwa_1193: uracil-DNA glycosylase [K03648; EC 3.2.2.27]
* Pecwa_3407: A/G-specific adenine glycosylase [K03575; EC 3.2.2.31]
* Pecwa_4387: formamidopyrimidine-DNA glycosylase [K10563; EC 3.2.2.23, 4.2.99.18]
* Pecwa_3106: DNA-(apurinic or apyrimidinic site) lyase [K05522; EC 3.2.2.-, 4.2.99.18]
* Pecwa_1026: DNA-3-methyladenine glycosylase II [K01247; EC 3.2.2.21]
* Pecwa_4452: DNA-3-methyladenine glycosylase I [K01246; EC 3.2.2.20]
* Pecwa_0782: Uracil-DNA glycosylase superfamily [K03649; EC 3.2.2.28]
* Pecwa_2270: exodeoxyribonuclease III [K01142; EC 3.1.11.2]
* Pecwa_1927: apurinic endonuclease Apn1 [K01151; EC 3.1.21.2]
* Pecwa_4517: DNA polymerase I [K02335; EC 2.7.7.7]
* Pecwa_0863: single-stranded-DNA-specific exonuclease RecJ [K07462; EC 3.1.-.-]
* Pecwa_3562: DNA ligase, NAD-dependent [K01972; EC 6.5.1.2]
* Pecwa_4491: DNA ligase (NAD(+)) [K01972; EC 6.5.1.2]
